AGORA2 Campylobacter coli 90 3: Reactions with no subsystem
Organism: Campylobacter coli 90 3
21 reactions and 8 genes.

reaction | equation | compartment | EC | gene rule | PMID
ATPS4pp: ATP synthase (four protons for one ATP), periplasmatic | ADP [cytosol] + 4 H+ [periplasm] + phosphate [cytosol] -> ATP [cytosol] + H2O [cytosol] + 3 H+ [cytosol] | several | - | - | -
CYTBDpp: cytochrome oxidase bd (ubiquinol-8: 2 protons), periplasmatic | 2 H+ [cytosol] + 0.5 O2 [cytosol] + Ubiquinol-8 [cytosol] -> H2O [cytosol] + 2 H+ [periplasm] + Ubiquinone-8 [cytosol] | several | - | - | -
FLVRx: flavin reductase (NAD) | H+ + NADH + Riboflavin -> NAD+ + Reduced riboflavin | cytosol | 1.5.1.36, 1.5.1.41 | CCO10_RS04985 | -
HYD1pp: hydrogenase (ubiquinone-8: 2 protons), periplasmatic | Hydrogen [cytosol] + 2 H+ [cytosol] + Ubiquinone-8 [cytosol] -> 2 H+ [periplasm] + Ubiquinol-8 [cytosol] | several | - | - | -
NADH6pp: NADH dehydrogenase (ubiquinone-8 & 3.5 protons), periplasmatic | 4.5 H+ [cytosol] + NADH [cytosol] + Ubiquinone-8 [cytosol] -> 3.5 H+ [periplasm] + NAD+ [cytosol] + Ubiquinol-8 [cytosol] | several | - | - | -
NO3rPuqpp: Respiratory nitrate reductase, periplasmic (Ubiquinol), periplasmatic | Nitrate [periplasm] + Ubiquinol-8 [cytosol] -> H2O [periplasm] + Nitrite [periplasm] + Ubiquinone-8 [cytosol] | several | - | - | -
NO2rPmqpp: Ammonia-forming cytochrome c nitrite reductase, periplasmic (Menaquinol), periplasmatic | 2 H+ [periplasm] + 3 Menaquinol 8 [cytosol] + Nitrite [periplasm] -> 2 H2O [periplasm] + 3 Menaquinone 8 [cytosol] + Ammonium [periplasm] | several | - | - | -
HYD2pp: Hydrogenase (menaquinone8: 2 protons), periplasmatic | Hydrogen [cytosol] + 2 H+ [cytosol] + Menaquinone 8 [cytosol] -> 2 H+ [periplasm] + Menaquinol 8 [cytosol] | several | - | - | -
CYOmqpp: Cytochrome oxidase, proton pump (Menaquinol), periplasmatic | 4 H+ [cytosol] + Menaquinol 8 [cytosol] + 0.5 O2 [cytosol] -> H2O [cytosol] + 4 H+ [periplasm] + Menaquinone 8 [cytosol] | several | - | - | -
bio1 | 0.0030965 10-Formyltetrahydrofolate + 0.0030965 2-Demethylmenaquinone 8 + 0.0030965 5-Methyltetrahydrofolate + 0.0030965 acyl carrier protein + 0.025011 Peptidoglycan polymer (n subunits) + 0.0030965 Adenosylcobalamin + 0.42793 L-alanine + 0.0030965 S-Adenosyl-L-methionine + 0.2467 L-arginine + 0.20083 L-asparagine + 0.20083 L-aspartate + 40.1102 ATP + 0.0030965 calcium(2+) + 0.0030965 Chloride + 0.010648 cardiolipin (tetraoctadecanoyl, n-C18:0) + 0.010648 cardiolipin (14-methyl-hexadecanoyl, anteiso-C17) + 0.010648 cardiolipin (15-methyl-hexadecanoyl, iso-C17) + 0.0030965 CoA + 0.0030965 Co2+ + 0.025011 core oligosaccharide lipid A + 0.084104 CTP + 0.0030965 Cu2+ + 0.076147 L-cysteine + 0.022049 dATP + 0.0099988 dCTP + 0.0099988 dGTP + DNA replication + 0.02504 dTDP-L-rhamnose + 0.022049 dTTP + 0.0030965 FAD + 0.0030965 Fe2+ + 0.0030965 Fe3+ + 0.21909 L-glutamine + 0.21909 L-glutamate + 0.50987 Glycine + 0.0030965 Reduced glutathione + 0.13541 GTP + 35.5403 H2O + 0.079264 L-histidine + 0.2418 L-isoleucine + 0.0030965 potassium + 0.02504 KDO(2)-lipid IV(A) with laurate + 0.37539 L-leucine + 0.28544 L-lysine + 0.1278 L-methionine + 0.0030965 magnesium + 0.0030965 Mn2+ + 0.0030965 Menaquinone 8 + 0.0030965 NAD+ + 0.0030965 NADP+ + 0.010648 phosphatidylethanolamine (dioctadecanoyl, n-C18:0) + 0.010648 Phosphatidylethanolamine (14-methyl-hexadecanoyl, anteiso-C17) + 0.010648 Phosphatidylethanolamine (15-methyl-hexadecanoyl, iso-C17) + 0.010648 Phosphatidylglycerol (dioctadecanoyl, n-C18:0) + 0.010648 Phosphatidylglycerol (14-methyl-hexadecanoyl, anteiso-C17) + 0.010648 Phosphatidylglycerol (15-methyl-hexadecanoyl, iso-C17) + 0.15452 L-phenylalanine + 0.0030965 Protoheme + 0.18435 L-proline + Protein biosynthesis + 0.0030965 Putrescine + 0.0030965 Pyridoxal 5-phosphate + 0.0030965 Ubiquinone-8 + 0.0030965 Riboflavin + RNA transcription + 0.17946 L-serine + 0.0030965 Siroheme + 0.0030965 sulfate + 0.0030965 Spermidine + 0.0030965 5,6,7,8-Tetrahydrofolate + 0.0030965 Thiamine diphosphate + 0.21107 L-threonine + 0.047202 L-tryptophan + 0.12068 L-tyrosine + 0.025011 Undecaprenyl diphosphate + 0.090832 UTP + 0.35223 L-valine + 0.0030965 Zinc -> 0.025011 Peptidoglycan polymer (n-1 subunits) + 40 ADP + 0.0030965 apoprotein + Produced biomass + 0.0030965 Cobinamide + 0.0030965 5,6-Dimethylbenzimidazole + 40 H+ + 39.9969 phosphate + 0.48461 Diphosphate | cytosol | - | - | -
CYTBD2pp: cytochrome oxidase bd (menaquinol-8: 2 protons), periplasmatic | 2 H+ [cytosol] + Menaquinol 8 [cytosol] + 0.5 O2 [cytosol] -> H2O [cytosol] + 2 H+ [periplasm] + Menaquinone 8 [cytosol] | several | - | - | -
DMSORmqpp: Dimethyl sulfoxide reductase (Menaquinol), periplasmatic | Dimethyl sulfoxide [periplasm] + Menaquinol 8 [cytosol] -> Dimethyl sulfide [periplasm] + H2O [periplasm] + Menaquinone 8 [cytosol] | several | - | - | -
NO3rPmqpp: Respiratory nitrate reductase, periplasmic (Menaquinol), periplasmatic | Menaquinol 8 [cytosol] + Nitrate [periplasm] -> H2O [periplasm] + Menaquinone 8 [cytosol] + Nitrite [periplasm] | several | - | - | -
NO2rPuqpp: Ammonia-forming cytochrome c nitrite reductase, periplasmic (Ubiquinol), periplasmatic | 2 H+ [periplasm] + Nitrite [periplasm] + 3 Ubiquinol-8 [cytosol] -> 2 H2O [periplasm] + Ammonium [periplasm] + 3 Ubiquinone-8 [cytosol] | several | - | - | -
TMAOR1epp: Trimethylamine N-oxide reductase menaquinol 8 (extracellular) irreversible, periplasmatic | H+ [periplasm] + Menaquinol 8 [cytosol] + Trimethylamine N-oxide [periplasm] -> H2O [periplasm] + Menaquinone 8 [cytosol] + trimethylamine [periplasm] | several | - | - | -
TMAOR2epp: Trimethylamine N-oxide reductase demethylmenaquinol 8 (extracellular), periplasmatic | 2-Demethylmenaquinol 8 [cytosol] + H+ [periplasm] + Trimethylamine N-oxide [periplasm] <-> 2-Demethylmenaquinone 8 [cytosol] + H2O [periplasm] + trimethylamine [periplasm] | several | - | - | -
HYD3: Hydrogenase (Demethylmenaquinone-8: 2 protons) | 2-Demethylmenaquinone 8 + Hydrogen -> 2-Demethylmenaquinol 8 | cytosol | 1.12.99.6 | unknown gene and CCO10_RS04580 | -
DMSORdmqpp: Dimethyl sulfoxide reductase (2-demethylmenaquinone), periplasmatic | 2-Demethylmenaquinol 8 [cytosol] + Dimethyl sulfoxide [periplasm] -> 2-Demethylmenaquinone 8 [cytosol] + Dimethyl sulfide [periplasm] + H2O [periplasm] | several | - | - | -
SNG3PQOR: sn-glycerol 3-phosphate:quinone oxidoreductase | Glycerol 3-phosphate + Chinone <-> Dihydroxyacetone phosphate + Hydroquinone | cytosol | - | WP_002784382.1 | -
CYO1b: cytochrome-c oxidase (2 protons) | 2 Ferrocytochrome C + 2 H+ + 0.5 O2 -> 2 Ferricytochrome c + H2O | cytosol | 1.9.3.1 | CCO10_RS03915 or CCO10_RS03910 or CCO10_RS03905 or CCO10_RS03900 | -
NTRIR5: Cytochrome c nitrite reductase | 6 Ferricytochrome c + 2 H2O + Ammonium <-> 6 Ferrocytochrome C + 8 H+ + Nitrite | cytosol | 1.7.2.2 | CCO10_RS04395 | -